Lysine biosynthesis in an organism or community that the file does not name
Subsystem of SRR9219922.asm1 (Gibbons-Lab/2021_microbiome_course_data), a genome-scale metabolic model of an organism or community that the file does not name. It holds 4 reactions and 3 genes.
The model file names no subsystems; reactions are grouped by the subsystem or pathway that their identifiers have in BiGG, VMH, KEGG or MetaCyc, so a group may be only a fragment of its pathway.

reaction | equation | compartment | EC | gene rule | PMID
Dihydrodipicolinate reductase (NADH) reversible | 2,3-Dihydrodipicolinate + H+ + Nicotinamide adenine dinucleotide - reduced -> Nicotinamide adenine dinucleotide + 2,3,4,5-Tetrahydrodipicolinate | cytosol | 1.3.1.26 | k141_355_41 | -
L-2,3,4,5-tetrahydrodipicolinate N2-acetyltransferase | Acetyl-CoA + H2O + 2,3,4,5-Tetrahydrodipicolinate <-> Coenzyme A + N-Acetyl-L-2-amino-6-oxopimelate | cytosol | 2.3.1.-, 2.3.1.89 | - | -
E N-acetyl-L,L-diaminopimelate aminotransferase | L-Glutamate + N-Acetyl-L-2-amino-6-oxopimelate <-> 2-Oxoglutarate + N6-Acetyl-LL-2,6-diaminoheptanedioate | cytosol | 2.6.1.- | k141_243_11 | -
N-acetyl-L,L-diaminopimelate deacetylase | H2O + N6-Acetyl-LL-2,6-diaminoheptanedioate <-> LL-2,6-Diaminoheptanedioate + Acetate | cytosol | 3.5.1.47 | k141_66_20 | -